Path2Models BMID000000141384: Nicotinate and nicotinamide metabolism
Organism: Thermanaerovibrio acidaminovorans (strain ATCC 49978 / DSM 6589 / Su883)
19 reactions and 20 genes.
The model assigns no subsystems; reactions are grouped by the KEGG pathway of their KEGG reaction, so a group may be only a fragment of its pathway. Arrows are two-way because the pipeline did not curate directions.

1. L-aspartate:oxygen oxidoreductase, EC 1.4.3.16
   H(+) + hydrogen peroxide + Iminoaspartate ⇌ dioxygen + L-aspartate(1-)  (intracellular)
   Genes: Taci_1756 or MetaCyc_GH4K_1820_MONOMER

2. L-aspartate:NADP+ oxidoreductase (deaminating), EC 1.4.1.21
   H(+) + H(+) + Iminoaspartate + NADPH ⇌ L-aspartate(1-) + NADP(+)  (intracellular)
   Genes: Taci_1756

3. L-aspartate:NAD+ oxidoreductase (deaminating), EC 1.4.1.21
   H(+) + H(+) + NADH(2-) + Iminoaspartate ⇌ L-aspartate(1-) + NAD(+)  (intracellular)
   Genes: Taci_1756

4. deamido-NAD+:ammonia ligase (AMP-forming), EC 6.3.1.5, 6.3.5.1
   H(+) + diphosphate(3-) + AMP + NAD(+) ⇌ NH4(+) + ATP + deamido-NAD(2-)  (intracellular)
   Genes: Taci_0926 or MetaCyc_GH4K_954_MONOMER

5. ATP:nicotinamide-nucleotide adenylyltransferase, EC 2.7.7.1, 2.7.7.18
   H(+) + nicotinate beta-D-ribonucleotide + ATP ⇌ diphosphate(3-) + deamido-NAD(2-)  (intracellular)
   Genes: Taci_0894 or MetaCyc_GH4K_922_MONOMER

6. Deamido-NAD+:L-glutamine amido-ligase (AMP-forming), EC 6.3.1.5, 6.3.5.1
   H2O + ATP + deamido-NAD(2-) + L-glutamine zwitterion ⇌ H(+) + diphosphate(3-) + AMP + NAD(+) + L-glutamate  (intracellular)
   Genes: Taci_0926 or MetaCyc_GH4K_954_MONOMER

7. ATP:nicotinamide-nucleotide adenylyltransferase, EC 2.7.7.1, 2.7.7.18
   H(+) + ATP + beta-nicotinamide D-ribonucleotide ⇌ diphosphate(3-) + NAD(+)  (intracellular)
   Genes: Taci_0894

8. ATP:NAD+ 2'-phosphotransferase, EC 2.7.1.23
   H(+) + NADP(+) + ADP ⇌ ATP + NAD(+)  (intracellular)
   Genes: Taci_0900 or MetaCyc_GH4K_928_MONOMER

9. NADPH:NAD+ oxidoreductase, EC 1.6.1.1, 1.6.1.2
   NADPH + NAD(+) ⇌ NADH(2-) + NADP(+)  (intracellular)
   Genes: Taci_0900

10. NADP+ 2'-phosphohydrolase, EC 3.1.3.-
   H2O + NADP(+) ⇌ NAD(+) + phosphate  (intracellular)

11. NAD+ phosphohydrolase, EC 3.6.1.22, 3.6.1.9, 6.5.1.2
   H2O + NAD(+) ⇌ 2 H(+) + AMP + beta-nicotinamide D-ribonucleotide  (intracellular)
   Genes: MetaCyc_GH4K_441_MONOMER

12. Nicotinamide ribonucleotide phosphohydrolase, EC 3.1.3.5
   H2O + beta-nicotinamide D-ribonucleotide ⇌ beta-nicotinamide D-riboside + phosphate  (intracellular)
   Genes: Taci_0441 or Taci_0752 or MetaCyc_GH4K_441_MONOMER

13. N-Ribosylnicotinamide:orthophosphate ribosyltransferase, EC 2.4.2.1
   H(+) + nicotinamide + alpha-D-ribose 1-phosphate(2-) ⇌ beta-nicotinamide D-riboside + phosphate  (intracellular)
   Genes: Taci_1022

14. Nicotinate-nucleotide:pyrophosphate phosphoribosyltransferase (carboxylating), EC 2.4.2.19
   2 H(+) + 5-phosphoribosyl diphosphate + quinolinate(2-) ⇌ diphosphate(3-) + CO(2) + nicotinate beta-D-ribonucleotide  (intracellular)
   Genes: Taci_1755 or MetaCyc_GH4K_1587_MONOMER or MetaCyc_GH4K_1819_MONOMER

15. Nicotinate D-ribonucleotide phosphohydrolase, EC 3.1.3.5
   nicotinate beta-D-ribonucleotide + H2O ⇌ beta-D-ribosylnicotinate + phosphate  (intracellular)
   Genes: Taci_0441 or Taci_0752

16. Nicotinate D-ribonucleoside:orthophosphate ribosyltransferase, EC 2.4.2.1
   H(+) + nicotinate + alpha-D-ribose 1-phosphate(2-) ⇌ beta-D-ribosylnicotinate + phosphate  (intracellular)
   Genes: Taci_1022

17. Nicotinate D-ribonucleotide:diphosphate phosphoribosyltransferase, EC 2.4.2.11
   H(+) + nicotinate + 5-phosphoribosyl diphosphate ⇌ diphosphate(3-) + nicotinate beta-D-ribonucleotide  (intracellular)
   Genes: Taci_1529

18. Nicotinamide amidohydrolase, EC 3.5.1.19
   H2O + nicotinamide ⇌ NH4(+) + nicotinate  (intracellular)
   Genes: Taci_1444 or MetaCyc_GH4K_1492_MONOMER

19. glycerone phosphate:iminosuccinate alkyltransferase (cyclizing), EC 2.5.1.72
   Iminoaspartate + glycerone phosphate ⇌ 2 H2O + quinolinate(2-) + phosphate  (intracellular)
   Genes: Taci_1757 or MetaCyc_GH4K_1821_MONOMER

Genes: Taci_1756, MetaCyc_GH4K_1820_MONOMER, Taci_1757, MetaCyc_GH4K_1821_MONOMER, Taci_1755, MetaCyc_GH4K_1587_MONOMER, MetaCyc_GH4K_1819_MONOMER, Taci_0441, Taci_0752, Taci_1022, Taci_0894, MetaCyc_GH4K_922_MONOMER, Taci_0926, MetaCyc_GH4K_954_MONOMER, Taci_1529, Taci_1444, MetaCyc_GH4K_1492_MONOMER, MetaCyc_GH4K_441_MONOMER, Taci_0900, MetaCyc_GH4K_928_MONOMER